One subsystem of AGORA2 Staphylococcus hominis subsp hominis C80, a genome-scale metabolic model of Staphylococcus hominis subsp hominis C80, version 2.01: 7 reactions and 5 genes.

1. 5-aminosalicylic acid acetylation
   5-Aminosalicylic Acid (Mesalamine) [extracellular space] + Acetyl-CoA [cytosol] → N-Acetyl-5-Aminosalicylic Acid [extracellular space] + CoA [cytosol]
   Genes: 435837.3.294_49.peg

2. Glycerone Phosphate Phosphohydrolase (Fostamatinib)
   O2 [extracellular space] + R788 (Fostamatinib) [extracellular space] → CO2 [extracellular space] + H+ [cytosol] + phosphate [cytosol] + R406 [extracellular space]
   Genes: 435837.3.363.peg

3. Chloramphenicol Microbiota nitroreduction
   Chloramphenicol + H+ + NADPH ⇌ H2O + NADP+ + Nitrosochloramphenicol  (cytosol)
   Genes: 435837.3.165.peg or 435837.3.475.peg

4. Clonazepam Microbiota nitroreduction
   Clonazepam + 3 H+ + 3 NADPH ⇌ 7-Aminoclonazepam + 2 H2O + 3 NADP+  (cytosol)
   Genes: 435837.3.165.peg or 435837.3.475.peg

5. Cytidine Deaminase (Gemcitabine)
   Gemcitabine + H2O + H+ → 2,2-Difluorodeoxyuridine + Ammonium  (cytosol)
   Genes: 435837.3.1351.peg

6. 5-aminosalicylic acid acetylation
   Acetyl-CoA [cytosol] + Isoniazid [extracellular space] ⇌ N-Acetylisoniazid [extracellular space] + CoA [cytosol]
   Genes: 435837.3.294_49.peg

7. Nitrazepam Microbiota nitroreduction
   3 H+ + 3 NADPH + Nitrazepam, Benzalin, Neozepam ⇌ 7-Amino Nitrozepam + 2 H2O + 3 NADP+  (cytosol)
   Genes: 435837.3.165.peg or 435837.3.475.peg

Genes: 435837.3.294_49.peg, 435837.3.363.peg, 435837.3.165.peg, 435837.3.475.peg, 435837.3.1351.peg

Subsystem: Drug metabolism